Biosynthesis of secondary metabolites in an organism or community that the file does not name (part 1 of 2)
Subsystem of model_acaldus2 (ruirnunes/MicrobialCommunity), a genome-scale metabolic model of an organism or community that the file does not name. It holds 209 reactions and 192 genes.

1. Diphosphate + Adenylyl sulfate <=> ATP + Sulfate, EC 2.7.7.4
   Diphosphate + Adenylyl sulfate <-> ATP + Sulfate  (cytoplasmic)
   Genes: Atc_2207
   KEGG R00529

2. 2-Phospho-D-glycerate <=> Phosphoenolpyruvate + H2O, EC 4.2.1.11
   2-Phospho-D-glycerate <-> Phosphoenolpyruvate + H2O  (cytoplasmic)
   Genes: Atc_1827
   KEGG R00658

3. ATP + Pyruvate + H2O <=> AMP + Phosphoenolpyruvate + Orthophosphate, EC 2.7.9.2
   ATP + H2O + Pyruvate <-> Phosphoenolpyruvate + AMP + Orthophosphate  (cytoplasmic)
   Genes: Atc_1330
   KEGG R00199

4. ADP + Phosphoenolpyruvate => ATP + Pyruvate, EC 2.7.1.40
   ADP + Phosphoenolpyruvate -> ATP + Pyruvate  (cytoplasmic)
   Genes: Atc_0074 or Atc_1530
   KEGG R00200

5. Chorismate + Ammonia <=> Anthranilate + Pyruvate + H2O, EC 4.1.3.27
   Ammonia + Chorismate <-> Anthranilate + H2O + Pyruvate  (cytoplasmic)
   Genes: Atc_2252 or Atc_0079
   KEGG R00985

6. Anthranilate + 5-Phospho-alpha-D-ribose 1-diphosphate <=> N-(5-Phospho-D-ribosyl)anthranilate + Diphosphate, EC 2.4.2.18
   Anthranilate + 5-Phospho-alpha-D-ribose 1-diphosphate <-> Diphosphate + N-(5-Phospho-D-ribosyl)anthranilate  (cytoplasmic)
   Genes: Atc_0081
   KEGG R01073

7. N-(5-Phospho-D-ribosyl)anthranilate => 1-(2-Carboxyphenylamino)-1-deoxy-D-ribulose 5-phosphate, EC 5.3.1.24
   N-(5-Phospho-D-ribosyl)anthranilate -> 1-(2-Carboxyphenylamino)-1-deoxy-D-ribulose 5-phosphate  (cytoplasmic)
   Genes: Atc_2173
   KEGG R03509

8. 1-(2-Carboxyphenylamino)-1-deoxy-D-ribulose 5-phosphate => Indoleglycerol phosphate + CO2 + H2O, EC 4.1.1.48
   1-(2-Carboxyphenylamino)-1-deoxy-D-ribulose 5-phosphate -> CO2 + H2O + Indoleglycerol phosphate  (cytoplasmic)
   Genes: Atc_0082
   KEGG R03508

9. L-Serine + Indoleglycerol phosphate => L-Tryptophan + D-Glyceraldehyde 3-phosphate + H2O, EC 4.2.1.20
   L-Serine + Indoleglycerol phosphate -> D-Glyceraldehyde 3-phosphate + L-Tryptophan + H2O  (cytoplasmic)
   Genes: Atc_2172 or (Atc_2172 and Atc_2171)
   KEGG R02722

10. Sedoheptulose 7-phosphate + D-Glyceraldehyde 3-phosphate <=> D-Ribose 5-phosphate + D-Xylulose 5-phosphate, EC 2.2.1.1
   D-Glyceraldehyde 3-phosphate + Sedoheptulose 7-phosphate <-> D-Ribose 5-phosphate + D-Xylulose 5-phosphate  (cytoplasmic)
   Genes: Atc_0071
   KEGG R01641

11. D-Ribose 5-phosphate <=> D-Ribulose 5-phosphate, EC 5.3.1.6
   D-Ribose 5-phosphate <-> D-Ribulose 5-phosphate  (cytoplasmic)
   Genes: Atc_0645
   KEGG R01056

12. D-Xylulose 5-phosphate <=> D-Ribulose 5-phosphate, EC 5.1.3.1
   D-Xylulose 5-phosphate <-> D-Ribulose 5-phosphate  (cytoplasmic)
   Genes: Atc_0077
   KEGG R01529

13. D-Ribulose 5-phosphate => L-3,4-Dihydroxybutan-2-one 4-phosphate + Formate, EC 4.1.99.12
   D-Ribulose 5-phosphate -> L-3,4-Dihydroxybutan-2-one 4-phosphate + Formate  (cytoplasmic)
   Genes: Atc_0583
   KEGG R07281

14. 5-Amino-6-(1-D-ribitylamino)uracil + L-3,4-Dihydroxybutan-2-one 4-phosphate => 6,7-Dimethyl-8-(D-ribityl)lumazine + 2 H2O + Orthophosphate, EC 2.5.1.78
   L-3,4-Dihydroxybutan-2-one 4-phosphate + 5-Amino-6-(1-D-ribitylamino)uracil -> 6,7-Dimethyl-8-(D-ribityl)lumazine + Orthophosphate + 2 H2O  (cytoplasmic)
   Genes: Atc_0584
   KEGG R04457

15. 2 6,7-Dimethyl-8-(D-ribityl)lumazine => Riboflavin + 5-Amino-6-(1-D-ribitylamino)uracil, EC 2.5.1.9
   2 6,7-Dimethyl-8-(D-ribityl)lumazine -> 5-Amino-6-(1-D-ribitylamino)uracil + Riboflavin  (cytoplasmic)
   Genes: Atc_0582
   KEGG R00066

16. ATP + Riboflavin => ADP + FMN, EC 2.7.1.26
   ATP + Riboflavin -> ADP + FMN  (cytoplasmic)
   Genes: Atc_1734
   KEGG R00549

17. ATP + FMN <=> Diphosphate + FAD, EC 2.7.7.2
   ATP + FMN <-> Diphosphate + FAD  (cytoplasmic)
   Genes: Atc_1734
   KEGG R00161

18. ATP + D-Ribose 5-phosphate <=> AMP + 5-Phospho-alpha-D-ribose 1-diphosphate, EC 2.7.6.1
   D-Ribose 5-phosphate + ATP <-> AMP + 5-Phospho-alpha-D-ribose 1-diphosphate  (cytoplasmic)
   Genes: Atc_0459
   KEGG R01049

19. 5-Phosphoribosylamine + Diphosphate + L-Glutamate <=> L-Glutamine + 5-Phospho-alpha-D-ribose 1-diphosphate + H2O, EC 2.4.2.14
   5-Phosphoribosylamine + Diphosphate + L-Glutamate <-> L-Glutamine + 5-Phospho-alpha-D-ribose 1-diphosphate + H2O  (cytoplasmic)
   Genes: Atc_2167
   KEGG R01072

20. ATP + 5'-Phosphoribosyl-N-formylglycinamide + L-Glutamine + H2O => ADP + Orthophosphate + 2-(Formamido)-N1-(5'-phosphoribosyl)acetamidine + L-Glutamate, EC 6.3.5.3
   L-Glutamine + 5'-Phosphoribosyl-N-formylglycinamide + ATP + H2O -> ADP + Orthophosphate + L-Glutamate + 2-(Formamido)-N1-(5'-phosphoribosyl)acetamidine  (cytoplasmic)
   Genes: Atc_2198
   KEGG R04463

21. ATP + 2-(Formamido)-N1-(5'-phosphoribosyl)acetamidine => ADP + Orthophosphate + Aminoimidazole ribotide, EC 6.3.3.1
   ATP + 2-(Formamido)-N1-(5'-phosphoribosyl)acetamidine -> ADP + Orthophosphate + Aminoimidazole ribotide  (cytoplasmic)
   Genes: Atc_1006
   KEGG R04208

22. ATP + Aminoimidazole ribotide + HCO3- => ADP + Orthophosphate + 5-Carboxyamino-1-(5-phospho-D-ribosyl)imidazole, EC 6.3.4.18
   ATP + Aminoimidazole ribotide + HCO3- + H+ -> ADP + Orthophosphate + 5-Carboxyamino-1-(5-phospho-D-ribosyl)imidazole  (cytoplasmic)
   Genes: Atc_2594
   KEGG R07404

23. 5-Carboxyamino-1-(5-phospho-D-ribosyl)imidazole <=> 1-(5-Phospho-D-ribosyl)-5-amino-4-imidazolecarboxylate, EC 5.4.99.18
   5-Carboxyamino-1-(5-phospho-D-ribosyl)imidazole <-> 1-(5-Phospho-D-ribosyl)-5-amino-4-imidazolecarboxylate  (cytoplasmic)
   Genes: Atc_2595
   KEGG R07405

24. ATP + 1-(5-Phospho-D-ribosyl)-5-amino-4-imidazolecarboxylate + L-Aspartate => ADP + Orthophosphate + 1-(5'-Phosphoribosyl)-5-amino-4-(N-succinocarboxamide)-imidazole, EC 2.5.1.48
   L-Aspartate + ATP + 1-(5-Phospho-D-ribosyl)-5-amino-4-imidazolecarboxylate -> ADP + 1-(5'-Phosphoribosyl)-5-amino-4-(N-succinocarboxamide)-imidazole + Orthophosphate  (cytoplasmic)
   Genes: Atc_2166 or Atc_m067
   KEGG R04591

25. 1-(5'-Phosphoribosyl)-5-amino-4-(N-succinocarboxamide)-imidazole <=> Fumarate + 1-(5'-Phosphoribosyl)-5-amino-4-imidazolecarboxamide, EC 4.3.2.2
   1-(5'-Phosphoribosyl)-5-amino-4-(N-succinocarboxamide)-imidazole <-> Fumarate + 1-(5'-Phosphoribosyl)-5-amino-4-imidazolecarboxamide  (cytoplasmic)
   Genes: Atc_2200
   KEGG R04559

26. 10-Formyltetrahydrofolate + 1-(5'-Phosphoribosyl)-5-amino-4-imidazolecarboxamide <=> Tetrahydrofolate + 1-(5'-Phosphoribosyl)-5-formamido-4-imidazolecarboxamide, EC 2.1.2.3
   10-Formyltetrahydrofolate + 1-(5'-Phosphoribosyl)-5-amino-4-imidazolecarboxamide <-> Tetrahydrofolate + 1-(5'-Phosphoribosyl)-5-formamido-4-imidazolecarboxamide  (cytoplasmic)
   Genes: Atc_0692
   KEGG R04560

27. 1-(5'-Phosphoribosyl)-5-formamido-4-imidazolecarboxamide <=> IMP + H2O, EC 3.5.4.10
   1-(5'-Phosphoribosyl)-5-formamido-4-imidazolecarboxamide <-> IMP + H2O  (cytoplasmic)
   Genes: Atc_0692
   KEGG R01127

28. IMP + NAD+ + H2O <=> Xanthosine 5'-phosphate + NADH + H+, EC 1.1.1.205
   IMP + NAD+ + H2O <-> NADH + Xanthosine 5'-phosphate + H+  (cytoplasmic)
   Genes: Atc_1514
   KEGG R01130

29. Xanthosine 5'-phosphate + H2O => Xanthosine + Orthophosphate, EC 3.1.3.5
   H2O + Xanthosine 5'-phosphate -> Xanthosine + Orthophosphate  (cytoplasmic)
   Genes: Atc_0305
   KEGG R02719

30. Xanthosine + Orthophosphate <=> Xanthine + alpha-D-Ribose 1-phosphate, EC 2.4.2.1
   Xanthosine + Orthophosphate <-> Xanthine + alpha-D-Ribose 1-phosphate  (cytoplasmic)
   Genes: Atc_2490 or Atc_2432
   KEGG R02297

31. 5,10-Methylenetetrahydrofolate + 3-Methyl-2-oxobutanoic acid + H2O <=> Tetrahydrofolate + 2-Dehydropantoate, EC 2.1.2.11
   5,10-Methylenetetrahydrofolate + H2O + 3-Methyl-2-oxobutanoic acid <-> Tetrahydrofolate + 2-Dehydropantoate  (cytoplasmic)
   Genes: Atc_1509
   KEGG R01226

32. NADPH + H+ + 2-Dehydropantoate => (R)-Pantoate + NADP+, EC 1.1.1.169
   NADPH + H+ + 2-Dehydropantoate -> NADP+ + (R)-Pantoate  (cytoplasmic)
   KEGG R02472

33. ATP + (R)-Pantoate + beta-Alanine => AMP + Diphosphate + Pantothenate, EC 6.3.2.1
   beta-Alanine + (R)-Pantoate + ATP -> Diphosphate + Pantothenate + AMP  (cytoplasmic)
   Genes: Atc_1508
   KEGG R02473

34. Glycine + Tetrahydrofolate + NAD+ <=> 5,10-Methylenetetrahydrofolate + Ammonia + CO2 + NADH + H+, EC 5.1.3.16
   Tetrahydrofolate + Glycine + NAD+ <-> 5,10-Methylenetetrahydrofolate + Ammonia + CO2 + NADH + H+  (cytoplasmic)
   KEGG R01221

35. 5,10-Methylenetetrahydrofolate + Glycine + H2O <=> Tetrahydrofolate + L-Serine, EC 2.1.2.1
   5,10-Methylenetetrahydrofolate + Glycine + H2O <-> L-Serine + Tetrahydrofolate  (cytoplasmic)
   Genes: Atc_0579
   KEGG R00945

36. CDP-diacylglycerol + L-Serine => CMP + Phosphatidylserine, EC 2.3.1.45
   CDP-diacylglycerol + L-Serine -> Phosphatidylserine + CMP  (cytoplasmic)
   KEGG R01800

37. Phosphatidylserine => Phosphatidylethanolamine + CO2, EC 4.1.1.65
   Phosphatidylserine -> Phosphatidylethanolamine + CO2  (cytoplasmic)
   Genes: Atc_1763
   KEGG R02055

38. S-Adenosyl-L-methionine + Phosphatidylethanolamine => S-Adenosyl-L-homocysteine + Phosphatidyl-N-methylethanolamine, EC 2.1.1.17
   Phosphatidylethanolamine + S-Adenosyl-L-methionine -> S-Adenosyl-L-homocysteine + Phosphatidyl-N-methylethanolamine  (cytoplasmic)
   Genes: Atc_0523 or Atc_0298
   KEGG R02056

39. S-Adenosyl-L-methionine + Phosphatidyl-N-methylethanolamine => S-Adenosyl-L-homocysteine + Phosphatidyl-N-dimethylethanolamine, EC 2.1.1.71, 2.1.1.16
   S-Adenosyl-L-methionine + Phosphatidyl-N-methylethanolamine -> Phosphatidyl-N-dimethylethanolamine + S-Adenosyl-L-homocysteine  (cytoplasmic)
   Genes: Atc_0298 or Atc_0523
   KEGG R03424

40. S-Adenosyl-L-methionine + Phosphatidyl-N-dimethylethanolamine => S-Adenosyl-L-homocysteine + Phosphatidylcholine, EC 2.1.1.71, 2.1.1.16
   Phosphatidyl-N-dimethylethanolamine + S-Adenosyl-L-methionine -> Phosphatidylcholine + S-Adenosyl-L-homocysteine  (cytoplasmic)
   Genes: Atc_0523 or Atc_0298
   KEGG R01320

41. L-Serine + Indole => L-Tryptophan + H2O, EC 5.1.3.38
   L-Serine + Indole -> L-Tryptophan + H2O  (cytoplasmic)
   KEGG R00674

42. Acetyl-CoA + L-Serine => CoA + O-Acetyl-L-serine, EC 2.3.1.30
   L-Serine + Acetyl-CoA -> O-Acetyl-L-serine + CoA  (cytoplasmic)
   Genes: Atc_0825
   KEGG R00586

43. O-Acetyl-L-serine + Hydrogen sulfide => L-Cysteine + Acetate, EC 2.5.1.65, 2.5.1.47
   O-Acetyl-L-serine + Hydrogen sulfide -> L-Cysteine + Acetate  (cytoplasmic)
   Genes: Atc_2166 or Atc_0249
   KEGG R00897

44. O-Succinyl-L-homoserine + L-Cysteine <=> L-Cystathionine + Succinate, EC 6.3.2.6
   L-Cysteine + O-Succinyl-L-homoserine <-> L-Cystathionine + Succinate  (cytoplasmic)
   Genes: Atc_2199
   KEGG R03260

45. L-Cystathionine + H2O => L-Homocysteine + Ammonia + Pyruvate, EC 4.4.1.13
   L-Cystathionine + H2O -> Ammonia + L-Homocysteine + Pyruvate  (cytoplasmic)
   Genes: Atc_2633
   KEGG R01286

46. 5-Methyltetrahydropteroyltri-L-glutamate + L-Homocysteine => Tetrahydropteroyltri-L-glutamate + L-Methionine, EC 2.1.1.14
   L-Homocysteine + 5-Methyltetrahydrofolate -> L-Methionine + Tetrahydrofolate  (cytoplasmic)
   Genes: Atc_2679
   KEGG R04405

47. ATP + L-Methionine + H2O => Orthophosphate + Diphosphate + S-Adenosyl-L-methionine, EC 2.5.1.6
   L-Methionine + ATP + H2O -> Diphosphate + S-Adenosyl-L-methionine + Orthophosphate  (cytoplasmic)
   Genes: Atc_1923 or Atc_0332
   KEGG R00177

48. 2-Octaprenyl-6-methoxy-1,4-benzoquinone + S-Adenosyl-L-methionine => 2-Octaprenyl-3-methyl-6-methoxy-1,4-benzoquinone + S-Adenosyl-L-homocysteine, EC 2.1.1.201
   2-Octaprenyl-6-methoxy-1,4-benzoquinone + S-Adenosyl-L-methionine -> 2-Octaprenyl-3-methyl-6-methoxy-1,4-benzoquinone + S-Adenosyl-L-homocysteine  (cytoplasmic)
   Genes: Atc_2678
   KEGG R04990

49. 2-Octaprenyl-3-methyl-5-hydroxy-6-methoxy-1,4-benzoquinone + S-Adenosyl-L-methionine => Ubiquinone-8 + S-Adenosyl-L-homocysteine, EC 2.1.1.64
   2-Octaprenyl-3-methyl-5-hydroxy-6-methoxy-1,4-benzoquinone + S-Adenosyl-L-methionine -> Ubiquinone-8 + S-Adenosyl-L-homocysteine  (cytoplasmic)
   Genes: Atc_1337
   KEGG R05614

50. S-Adenosyl-L-methionine + 2-Octaprenyl-6-hydroxyphenol => S-Adenosyl-L-homocysteine + 2-Octaprenyl-6-methoxyphenol, EC 2.1.1.222
   2-Octaprenyl-6-hydroxyphenol + S-Adenosyl-L-methionine -> 2-Octaprenyl-6-methoxyphenol + S-Adenosyl-L-homocysteine  (cytoplasmic)
   Genes: Atc_1337
   KEGG R08769

51. 2-Octaprenyl-6-methoxyphenol + Oxygen + NADPH => 2-Octaprenyl-6-methoxy-1,4-benzoquinone + NADP+ + H2O
   2-Octaprenyl-6-methoxyphenol + Oxygen + NADPH -> NADP+ + 2-Octaprenyl-6-methoxy-1,4-benzoquinone + H2O + H+  (cytoplasmic)
   KEGG R04989

52. 2-Octaprenyl-6-hydroxyphenol + S-Adenosyl-L-methionine => 2-Octaprenyl-6-methoxyphenol + S-Adenosyl-L-homocysteine, EC 2.1.1.222
   2-Octaprenyl-6-hydroxyphenol + S-Adenosyl-L-methionine -> 2-Octaprenyl-6-methoxyphenol + S-Adenosyl-L-homocysteine  (cytoplasmic)
   Genes: Atc_1337
   KEGG R04988

53. Coproporphyrinogen III + 2 S-Adenosyl-L-methionine => Protoporphyrinogen IX + 2 CO2 + 2 L-Methionine + 2 5'-Deoxyadenosine, EC 1.3.98.3
   Coproporphyrinogen III + 2 S-Adenosyl-L-methionine -> 2 L-Methionine + 2 5'-Deoxyadenosine + 2 CO2 + Protoporphyrinogen IX  (cytoplasmic)
   Genes: Atc_2770
   KEGG R06895

54. Protoporphyrinogen IX + 3 Oxygen => Protoporphyrin + 3 Hydrogen peroxide, EC 1.3.3.4
   3 Oxygen + Protoporphyrinogen IX -> Protoporphyrin + 3 Hydrogen peroxide  (cytoplasmic)
   Genes: Atc_1962
   KEGG R03222

55. Protoporphyrin + Fe2+ <=> Heme + 2 H+, EC 4.99.1.1
   Fe2+ + Protoporphyrin <-> Heme + 2 H+  (cytoplasmic)
   Genes: Atc_2855
   KEGG R00310

56. 10-Formyltetrahydrofolate + 5'-Phosphoribosylglycinamide <=> Tetrahydrofolate + 5'-Phosphoribosyl-N-formylglycinamide, EC 2.1.2.2
   5'-Phosphoribosylglycinamide + 10-Formyltetrahydrofolate <-> Tetrahydrofolate + 5'-Phosphoribosyl-N-formylglycinamide  (cytoplasmic)
   Genes: Atc_0692 or Atc_1005
   KEGG R04325

57. Pyruvate + CoA + NAD+ => Acetyl-CoA + CO2 + NADH + H+, EC 1.2.4.1, 2.3.1.12, 1.8.1.4
   CoA + NAD+ + Pyruvate -> CO2 + NADH + Acetyl-CoA + H+  (cytoplasmic)
   Genes: Atc_1325 or Atc_1327 or Atc_2277 or Atc_0280 or Atc_0279 or Atc_1002 or Atc_0278 or Atc_1326
   KEGG R00209

58. Acetyl-CoA + H2O + Oxaloacetate => Citrate + CoA, EC 2.3.3.3, 2.3.3.1
   Oxaloacetate + H2O + Acetyl-CoA -> CoA + Citrate  (cytoplasmic)
   Genes: Atc_0272
   KEGG R00351

59. Citrate <=> cis-Aconitate + H2O, EC 4.2.1.3
   Citrate <-> cis-Aconitate + H2O  (cytoplasmic)
   Genes: Atc_2441
   KEGG R01325

60. Isocitrate <=> cis-Aconitate + H2O, EC 4.2.1.3
   Isocitrate <-> cis-Aconitate + H2O  (cytoplasmic)
   Genes: Atc_2441
   KEGG R01900

61. Acetyl-CoA + 3-Methyl-2-oxobutanoic acid + H2O => alpha-Isopropylmalate + CoA, EC 2.3.3.13
   H2O + 3-Methyl-2-oxobutanoic acid + Acetyl-CoA -> CoA + alpha-Isopropylmalate  (cytoplasmic)
   Genes: Atc_2403
   KEGG R01213

62. alpha-Isopropylmalate <=> 2-Isopropylmaleate + H2O, EC 4.2.1.33
   alpha-Isopropylmalate <-> H2O + 2-Isopropylmaleate  (cytoplasmic)
   Genes: Atc_0640 or (Atc_0642 and Atc_0640)
   KEGG R03968

63. 2-Isopropylmaleate + H2O <=> (2R,3S)-3-Isopropylmalate
   H2O + 2-Isopropylmaleate <-> (2R,3S)-3-Isopropylmalate  (cytoplasmic)
   KEGG R04001

64. (2R,3S)-3-Isopropylmalate + NAD+ => (2S)-2-Isopropyl-3-oxosuccinate + NADH + H+, EC 1.1.1.85
   (2R,3S)-3-Isopropylmalate + NAD+ -> (2S)-2-Isopropyl-3-oxosuccinate + NADH + H+  (cytoplasmic)
   Genes: Atc_2177
   KEGG R04426

65. (2S)-2-Isopropyl-3-oxosuccinate => 4-Methyl-2-oxopentanoate + CO2, EC 1.1.1.85
   (2S)-2-Isopropyl-3-oxosuccinate -> CO2 + 4-Methyl-2-oxopentanoate  (cytoplasmic)
   Genes: Atc_2177
   KEGG R01652

66. 4-Methyl-2-oxopentanoate + L-Glutamate <=> L-Leucine + 2-Oxoglutarate, EC 2.6.1.42, 2.6.1.6
   4-Methyl-2-oxopentanoate + L-Glutamate <-> L-Leucine + 2-Oxoglutarate  (cytoplasmic)
   Genes: Atc_1972
   KEGG R01090

67. N-Acetyl-L-glutamate 5-semialdehyde + L-Glutamate <=> N-Acetylornithine + 2-Oxoglutarate, EC 2.6.1.11
   N-Acetyl-L-glutamate 5-semialdehyde + L-Glutamate <-> N-Acetylornithine + 2-Oxoglutarate  (cytoplasmic)
   Genes: Atc_2451
   KEGG R02283

68. Phenylpyruvate + L-Glutamate <=> L-Phenylalanine + 2-Oxoglutarate, EC 2.6.1.57, 2.6.1.5, 2.6.1.1, 2.6.1.9
   Phenylpyruvate + L-Glutamate <-> L-Phenylalanine + 2-Oxoglutarate  (cytoplasmic)
   Genes: Atc_0955 or Atc_1389 or Atc_0354
   KEGG R00694

69. Oxalosuccinate <=> 2-Oxoglutarate + CO2, EC 1.1.1.42
   Oxalosuccinate <-> CO2 + 2-Oxoglutarate  (cytoplasmic)
   Genes: Atc_2440
   KEGG R00268

70. L-Glutamine + 2-Oxoglutarate + NADPH + H+ => 2 L-Glutamate + NADP+, EC 1.4.1.13
   NADPH + L-Glutamine + 2-Oxoglutarate + H+ -> NADP+ + 2 L-Glutamate  (cytoplasmic)
   Genes: Atc_1780 or Atc_1781
   KEGG R00114

71. 3-(4-Hydroxyphenyl)pyruvate + L-Glutamate <=> L-Tyrosine + 2-Oxoglutarate, EC 2.6.1.57, 2.6.1.5, 2.6.1.1, 2.6.1.9
   3-(4-Hydroxyphenyl)pyruvate + L-Glutamate <-> 2-Oxoglutarate + L-Tyrosine  (cytoplasmic)
   Genes: Atc_0955 or Atc_0354 or Atc_1389
   KEGG R00734

72. (S)-3-Methyl-2-oxopentanoic acid + L-Glutamate <=> L-Isoleucine + 2-Oxoglutarate, EC 2.6.1.42
   (S)-3-Methyl-2-oxopentanoic acid + L-Glutamate <-> L-Isoleucine + 2-Oxoglutarate  (cytoplasmic)
   Genes: Atc_1972
   KEGG R02199

73. 3-Methyl-2-oxobutanoic acid + L-Glutamate <=> L-Valine + 2-Oxoglutarate, EC 2.6.1.42, 2.6.1.6
   L-Glutamate + 3-Methyl-2-oxobutanoic acid <-> L-Valine + 2-Oxoglutarate  (cytoplasmic)
   Genes: Atc_1972
   KEGG R01214

74. 3-(Imidazol-4-yl)-2-oxopropyl phosphate + L-Glutamate <=> L-Histidinol phosphate + 2-Oxoglutarate, EC 2.6.1.9
   3-(Imidazol-4-yl)-2-oxopropyl phosphate + L-Glutamate <-> L-Histidinol phosphate + 2-Oxoglutarate  (cytoplasmic)
   Genes: Atc_0354
   KEGG R03243

75. Oxaloacetate + L-Glutamate <=> L-Aspartate + 2-Oxoglutarate, EC 2.1.4.1
   Oxaloacetate + L-Glutamate <-> L-Aspartate + 2-Oxoglutarate  (cytoplasmic)
   KEGG R00355

76. 2,3,4,5-Tetrahydrodipicolinate + L-Glutamate + H2O <=> LL-2,6-Diaminoheptanedioate + 2-Oxoglutarate, EC 2.6.1.83
   2,3,4,5-Tetrahydrodipicolinate + H2O + L-Glutamate <-> LL-2,6-Diaminoheptanedioate + 2-Oxoglutarate  (cytoplasmic)
   Genes: Atc_1335
   KEGG R07613

77. LL-2,6-Diaminoheptanedioate <=> meso-2,6-Diaminoheptanedioate, EC 5.1.1.7
   LL-2,6-Diaminoheptanedioate <-> meso-2,6-Diaminoheptanedioate  (cytoplasmic)
   Genes: Atc_0482
   KEGG R02735

78. meso-2,6-Diaminoheptanedioate => L-Lysine + CO2, EC 4.1.1.20
   meso-2,6-Diaminoheptanedioate -> L-Lysine + CO2  (cytoplasmic)
   Genes: Atc_2704
   KEGG R00451

79. ATP + L-Citrulline + L-Aspartate => AMP + Diphosphate + N-(L-Arginino)succinate, EC 6.3.4.5
   L-Aspartate + L-Citrulline + ATP -> Diphosphate + N-(L-Arginino)succinate + AMP  (cytoplasmic)
   Genes: Atc_2453
   KEGG R01954

80. N-(L-Arginino)succinate => Fumarate + L-Arginine, EC 4.3.2.1
   N-(L-Arginino)succinate -> Fumarate + L-Arginine  (cytoplasmic)
   Genes: Atc_2706
   KEGG R01086

81. (S)-Malate <=> Fumarate + H2O, EC 4.2.1.2
   (S)-Malate <-> Fumarate + H2O  (cytoplasmic)
   Genes: Atc_0409
   KEGG R01082

82. L-Aspartate + Prephenate <=> Oxaloacetate + L-Arogenate, EC 2.6.1.57, 2.6.1.78
   L-Aspartate + Prephenate <-> Oxaloacetate + L-Arogenate  (cytoplasmic)
   Genes: Atc_0955
   KEGG R01731

83. L-Arogenate => L-Phenylalanine + H2O + CO2, EC 4.2.1.91, 4.2.1.51
   L-Arogenate -> L-Phenylalanine + CO2 + H2O  (cytoplasmic)
   Genes: Atc_1388
   KEGG R00691

84. (S)-Malate + NAD+ <=> Oxaloacetate + NADH + H+, EC 1.1.1.37, 1.1.1.299
   (S)-Malate + NAD+ <-> Oxaloacetate + NADH + H+  (cytoplasmic)
   Genes: Atc_0814
   KEGG R00342

85. L-Aspartate => beta-Alanine + CO2, EC 3.1.1.107
   L-Aspartate -> beta-Alanine + CO2  (cytoplasmic)
   KEGG R00489

86. ATP + L-Aspartate => ADP + 4-Phospho-L-aspartate, EC 2.7.2.4
   L-Aspartate + ATP -> ADP + 4-Phospho-L-aspartate  (cytoplasmic)
   Genes: Atc_2450
   KEGG R00480

87. 4-Phospho-L-aspartate + NADPH + H+ <=> L-Aspartate 4-semialdehyde + Orthophosphate + NADP+, EC 1.2.1.11
   NADPH + H+ + 4-Phospho-L-aspartate <-> NADP+ + L-Aspartate 4-semialdehyde + Orthophosphate  (cytoplasmic)
   Genes: Atc_2176
   KEGG R02291

88. L-Aspartate 4-semialdehyde + NADPH + H+ => L-Homoserine + NADP+, EC 1.1.1.3
   NADPH + L-Aspartate 4-semialdehyde + H+ -> L-Homoserine + NADP+  (cytoplasmic)
   Genes: Atc_0310
   KEGG R01775

89. Succinyl-CoA + L-Homoserine => CoA + O-Succinyl-L-homoserine, EC 2.3.1.46
   L-Homoserine + Succinyl-CoA -> CoA + O-Succinyl-L-homoserine  (cytoplasmic)
   Genes: Atc_2675
   KEGG R01777

90. ATP + L-Homoserine => ADP + O-Phospho-L-homoserine, EC 2.7.1.39
   L-Homoserine + ATP -> ADP + O-Phospho-L-homoserine  (cytoplasmic)
   Genes: Atc_2709
   KEGG R01771

91. O-Phospho-L-homoserine + H2O => L-Threonine + Orthophosphate, EC 4.2.3.1
   H2O + O-Phospho-L-homoserine -> L-Threonine + Orthophosphate  (cytoplasmic)
   Genes: Atc_0311
   KEGG R01466

92. L-Threonine => 2-Oxobutanoate + Ammonia, EC 4.3.1.19
   L-Threonine -> 2-Oxobutanoate + Ammonia  (cytoplasmic)
   Genes: Atc_1318
   KEGG R00996

93. Pyruvate + 2-Oxobutanoate => (S)-2-Aceto-2-hydroxybutanoate + CO2, EC 4.2.1.105
   2-Oxobutanoate + Pyruvate -> (S)-2-Aceto-2-hydroxybutanoate + CO2  (cytoplasmic)
   KEGG R08648

94. (S)-2-Aceto-2-hydroxybutanoate <=> (R)-3-Hydroxy-3-methyl-2-oxopentanoate, EC 1.1.1.86, 5.4.99.3
   (S)-2-Aceto-2-hydroxybutanoate <-> (R)-3-Hydroxy-3-methyl-2-oxopentanoate  (cytoplasmic)
   Genes: Atc_1764
   KEGG R05069

95. (R)-3-Hydroxy-3-methyl-2-oxopentanoate + NADPH + H+ => (R)-2,3-Dihydroxy-3-methylpentanoate + NADP+, EC 1.1.1.86
   NADPH + (R)-3-Hydroxy-3-methyl-2-oxopentanoate + H+ -> NADP+ + (R)-2,3-Dihydroxy-3-methylpentanoate  (cytoplasmic)
   Genes: Atc_1764
   KEGG R05068

96. (R)-2,3-Dihydroxy-3-methylpentanoate => (S)-3-Methyl-2-oxopentanoic acid + H2O, EC 4.2.1.9
   (R)-2,3-Dihydroxy-3-methylpentanoate -> (S)-3-Methyl-2-oxopentanoic acid + H2O  (cytoplasmic)
   Genes: Atc_0816 or Atc_1044
   KEGG R05070

97. L-Threonine <=> Glycine + Acetaldehyde, EC 4.1.2.48, 4.1.2.5
   L-Threonine <-> Glycine + Acetaldehyde  (cytoplasmic)
   Genes: Atc_0579
   KEGG R00751

98. ATP + 5-Phosphoribosylamine + Glycine => ADP + Orthophosphate + 5'-Phosphoribosylglycinamide, EC 6.3.4.13
   5-Phosphoribosylamine + Glycine + ATP -> ADP + 5'-Phosphoribosylglycinamide + Orthophosphate  (cytoplasmic)
   Genes: Atc_0691
   KEGG R04144

99. L-Aspartate 4-semialdehyde + NADH + H+ => L-Homoserine + NAD+, EC 1.1.1.3
   L-Aspartate 4-semialdehyde + NADH + H+ -> L-Homoserine + NAD+  (cytoplasmic)
   Genes: Atc_0310
   KEGG R01773

100. L-Aspartate 4-semialdehyde + Pyruvate => (2S,4S)-4-Hydroxy-2,3,4,5-tetrahydrodipicolinate + H2O, EC 4.3.3.7
   L-Aspartate 4-semialdehyde + Pyruvate -> (2S,4S)-4-Hydroxy-2,3,4,5-tetrahydrodipicolinate + H2O  (cytoplasmic)
   Genes: Atc_2202
   KEGG R10147

101. (2S,4S)-4-Hydroxy-2,3,4,5-tetrahydrodipicolinate + NADPH + H+ => 2,3,4,5-Tetrahydrodipicolinate + NADP+ + H2O, EC 1.17.1.8
   (2S,4S)-4-Hydroxy-2,3,4,5-tetrahydrodipicolinate + NADPH + H+ -> NADP+ + 2,3,4,5-Tetrahydrodipicolinate + H2O  (cytoplasmic)
   Genes: Atc_2503
   KEGG R04199

102. NADH + H+ + (2S,4S)-4-Hydroxy-2,3,4,5-tetrahydrodipicolinate => 2,3,4,5-Tetrahydrodipicolinate + H2O + NAD+, EC 1.17.1.8
   (2S,4S)-4-Hydroxy-2,3,4,5-tetrahydrodipicolinate + NADH + H+ -> 2,3,4,5-Tetrahydrodipicolinate + NAD+ + H2O  (cytoplasmic)
   Genes: Atc_2503
   KEGG R04198

103. L-Histidinol phosphate + H2O => L-Histidinol + Orthophosphate, EC 3.1.3.15
   L-Histidinol phosphate + H2O -> L-Histidinol + Orthophosphate  (cytoplasmic)
   Genes: Atc_1375
   KEGG R03013

104. L-Histidinol + NAD+ => L-Histidinal + NADH + H+, EC 1.1.1.23
   L-Histidinol + NAD+ -> NADH + L-Histidinal + H+  (cytoplasmic)
   Genes: Atc_0355
   KEGG R03012

105. L-Histidinal + H2O + NAD+ => L-Histidine + NADH + H+, EC 1.1.1.23
   NAD+ + H2O + L-Histidinal -> L-Histidine + NADH + H+  (cytoplasmic)
   Genes: Atc_0355
   KEGG R01163